Tyrosine metabolism in Bacillus coagulans (strain 2-6)
Subsystem of Path2Models BMID000000140915, a genome-scale metabolic model of Bacillus coagulans (strain 2-6). It holds 9 reactions and 11 genes.
The model assigns no subsystems; reactions are grouped by the KEGG pathway of their KEGG reaction, so a group may be only a fragment of its pathway. Arrows are two-way because the pipeline did not curate directions.

1. Succinate-semialdehyde:NADP+ oxidoreductase (MNXR4910_i), EC 1.2.1.16, 1.2.1.79
   2 H(+) + succinate(2-) + NADPH ⇌ 4-oxobutanoate + H2O + NADP(+)  (intracellular)
   Genes: BCO26_0241 or MetaCyc_GHC1_257_MONOMER
   KEGG R00714

2. Succinate-semialdehyde:NAD+ oxidoreductase (MNXR4909_i), EC 1.2.1.16, 1.2.1.24
   2 H(+) + NADH(2-) + succinate(2-) ⇌ 4-oxobutanoate + H2O + NAD(+)  (intracellular)
   Genes: BCO26_0241 or MetaCyc_GHC1_257_MONOMER
   KEGG R00713

3. 3,4-dihydroxyphenylethyleneglycol:NAD+ oxidoreductase (MNXR111_i), EC 1.1.1.1
   3,4-dihydroxyphenylethyleneglycol + NAD(+) ⇌ H(+) + NADH(2-) + 3,4-dihydroxymandelaldehyde  (intracellular)
   Genes: BCO26_0370 or BCO26_0567 or BCO26_1901 or BCO26_2625
   KEGG R04880

4. L-tyrosine:2-oxoglutarate aminotransferase (MNXR32524_i), EC 2.6.1.1, 2.6.1.5, 2.6.1.57, 2.6.1.9
   2-oxoglutarate + L-tyrosine zwitterion ⇌ 3-(4-hydroxyphenyl)pyruvate + L-glutamate  (intracellular)
   Genes: BCO26_0599 or BCO26_1525 or BCO26_1551
   KEGG R00734

5. L-Tyrosine:oxygen oxidoreductase (deaminating) (MNXR14134_i), EC 1.4.3.2
   H(+) + H2O + dioxygen + L-tyrosine zwitterion ⇌ H(+) + NH4(+) + 3-(4-hydroxyphenyl)pyruvate + hydrogen peroxide  (intracellular)
   Genes: BCO26_0599 or BCO26_1525 or BCO26_1551
   KEGG R00729

6. L-tyrosine:pyruvate aminotransferase (MNXR18726_i), EC 2.6.1.58
   pyruvate + L-tyrosine zwitterion ⇌ 3-(4-hydroxyphenyl)pyruvate + L-alanine zwitterion  (intracellular)
   Genes: BCO26_0599 or BCO26_1525 or BCO26_1551
   KEGG R09254

7. R04895 (MNXR59732_i), EC 4.2.1.-
   2-oxohept-3-enedioate + H2O ⇌ 4-hydroxy-2-ketopimelate  (intracellular)
   Genes: BCO26_0917
   KEGG R04895, R06897

8. R04131 (MNXR59607_i), EC 4.2.1.-
   H2O + 2-Oxohept-3-enedioate ⇌ 4-hydroxy-2-ketopimelate  (intracellular)
   Genes: BCO26_0917
   KEGG R04131, R04132

9. 4-fumarylacetoacetate fumarylhydrolase (MNXR2339_i), EC 3.7.1.2
   H2O + 4-fumarylacetoacetate(2-) ⇌ H(+) + acetoacetate + fumarate(2-)  (intracellular)
   Genes: MetaCyc_GHC1_938_MONOMER
   KEGG R01364

Genes: BCO26_0241, MetaCyc_GHC1_257_MONOMER, BCO26_0370, BCO26_0567, BCO26_1901, BCO26_2625, BCO26_0599, BCO26_1525, BCO26_1551, BCO26_0917, MetaCyc_GHC1_938_MONOMER